Organism: Rattus norvegicus
Category: Metabolic

Summary:
A triglyceride (TG, triacylglycerol, TAG, or triacylglyceride) is an ester derived from glycerol and three fatty acids. Triglycerides are the main constituents of body fat in humans and other animals, as well as vegetable fat. They are also present in the blood to enable the bidirectional transference of adipose fat and blood glucose from the liver, and are a major component of human skin oils (Wikipedia). De novo biosynthesis of triglycerides is also known as the phosphatidic acid pathway, and it is mainly associated with the liver and adipose tissue. All membrane-localized enzymes are coloured dark green in the image. First, dihydroxyacetone phosphate (or glycerone phosphate) from glycolysis is used by the cytosolic enzyme glycerol-3-phosphate dehydrogenase [NAD(+)] to synthesize sn-glycerol 3-phosphate. Second, the mitochondrial outer membrane enzyme glycerol-3-phosphate acyltransferase esterifies an acyl-group to the sn-1 position of sn-glycerol 3-phosphate to form 1-acyl-sn-glycerol 3-phosphate (lysophosphatidic acid or LPA). The next three steps are localized to the endoplasmic reticulum membrane. The enzyme 1-acyl-sn-glycerol-3-phosphate acyltransferase converts LPA into phosphatidic acid (1,2-diacyl-sn-glycerol 3-phosphate) by esterifying an acyl-group to the sn-2 position of the glycerol backbone. Next, magnesium-dependent phosphatidate phosphatase catalyzes the conversion of phosphatidic acid into diacylglycerol. Last, the enzyme diacylglycerol O-acyltransferase synthesizes triacylglycerol from diacylglycerol and a fatty acyl-CoA.

Proteins:
Glycerol-3-phosphate dehydrogenase [NAD(+)] (Gpd1l, D3ZAP9); Glycerol-3-phosphate acyltransferase 2, mitochondrial (Gpat2, D3ZI76); 1-acylglycerol-3-phosphate O-acyltransferase 1; Lipin 2; Diacylglycerol O-acyltransferase 1 (Dgat1, Q9ERM3)

Metabolites:
Coenzyme A; DG(14:0/16:1(9Z)/0:0); Dihydroxyacetone phosphate; Docosahexaenoyl-CoA; Glycerol 3-phosphate; Hydrogen Ion; LPA(14:0/0:0); NAD; NADH; PA(14:0/16:1(9Z)); Palmitoleyl-CoA; Phosphate; TG(14:0/16:1(9Z)/22:6(4Z,7Z,10Z,13Z,16Z,19Z)); Tetradecanoyl-CoA; Water

Steps:
1. NADH + Dihydroxyacetone phosphate + Hydrogen Ion => NAD + Glycerol 3-phosphate; catalyst: Glycerol-3-phosphate dehydrogenase [NAD(+)], cytoplasmic (Gpd1l)
2. Tetradecanoyl-CoA + Glycerol 3-phosphate => Coenzyme A + LPA(14:0/0:0); catalyst: Glycerol-3-phosphate acyltransferase 2, mitochondrial (Gpat2)
3. Transport: LPA(14:0/0:0) [Mitochondrial Outer Membrane] => LPA(14:0/0:0) [Endoplasmic Reticulum Membrane]
4. LPA(14:0/0:0) + Palmitoleyl-CoA => Coenzyme A + PA(14:0/16:1(9Z)); catalyst: 1-acylglycerol-3-phosphate O-acyltransferase 1
5. Water + PA(14:0/16:1(9Z)) => DG(14:0/16:1(9Z)/0:0) + Phosphate; catalyst: Lipin 2
6. Docosahexaenoyl-CoA + DG(14:0/16:1(9Z)/0:0) => Coenzyme A + TG(14:0/16:1(9Z)/22:6(4Z,7Z,10Z,13Z,16Z,19Z)); catalyst: Diacylglycerol O-acyltransferase (Dgat1)

Linked pathways:
Glycolysis via Dihydroxyacetone phosphate

Pathway: De Novo Triacylglycerol Biosynthesis TG(14:0/16:1(9Z)/22:6(4Z,7Z,10Z,13Z,16Z,19Z)) (SMP0088047, PW089066)